AGORA2 Streptococcus pneumoniae INV200: Tyrosine metabolism
Organism: Streptococcus pneumoniae INV200
3 reactions and 4 genes.

- Nicotinamide adenine dinucleotide + Prephenate -> 3-(4-hydroxyphenyl)pyruvate + Carbon dioxide + Nicotinamide adenine dinucleotide - reduced in the cytosol. prephenate dehydrogenase (EC 1.3.1.12), encoded by 869216.3.1389_15.peg. MetaNetX MNXR4402.
- 2-Oxoglutarate + L-tyrosine <-> 3-(4-hydroxyphenyl)pyruvate + L-glutamate in the cytosol. Tyrosine Transaminase (EC 2.6.1.1, 2.6.1.5, 2.6.1.57, 2.6.1.9), encoded by 869216.3.1571_21.peg or 869216.3.40_18.peg. KEGG R00734; MetaNetX MNXR105000.
- Nicotinamide adenine dinucleotide phosphate + Prephenate -> 3-(4-hydroxyphenyl)pyruvate + Carbon dioxide + Nicotinamide adenine dinucleotide phosphate - reduced in the cytosol. PrephenateNADP+ oxidoreductase(decarboxylating) (EC 1.3.1.13), encoded by SPNINV200_RS06505. MetaNetX MNXR4403.